AGORA 1.03 Streptococcus sp. I-G2: Aminosugar metabolism
Organism: Streptococcus sp. I-G2
15 reactions and 20 genes.

1. N-Acetylneuraminate lyase, EC 4.1.3.3
   N-acetylneuraminate -> N-acetyl-D-mannosamine + pyruvate  (cytosol)
   Genes: 1156431.4.peg.1492

2. N-Acetyl-D-Mannosamine Kinase, EC 2.7.1.60
   N-acetyl-D-mannosamine + ATP -> N-acetyl-D-mannosamine 6-phosphate(2-) + ADP + H+  (cytosol)
   Genes: 1156431.4.peg.1493 or 1156431.4.peg.1583

3. N-acetylmannosamine 6-phosphate epimerase, EC 5.1.3.9
   N-acetyl-D-mannosamine 6-phosphate(2-) <-> N-acetyl-D-glucosamine 6-phosphate(2-)  (cytosol)
   Genes: 1156431.4.peg.1486

4. N-Acetylglucosamine-6-Phosphate Deacetylase, EC 3.5.1.25
   N-acetyl-D-glucosamine 6-phosphate(2-) + H2O -> acetate + D-Glucosamine 6-phosphate  (cytosol)
   Genes: 1156431.4.peg.1824

5. Glucosamine-6-Phosphate Deaminase, EC 3.5.99.6
   D-Glucosamine 6-phosphate + H2O -> D-Fructose 6-phosphate + Ammonium  (cytosol)
   Genes: 1156431.4.peg.179

6. Glutamine-Fructose-6-Phosphate Transaminase, EC 2.6.1.16
   D-Fructose 6-phosphate + L-glutamine -> D-Glucosamine 6-phosphate + L-glutamate(1-)  (cytosol)
   Genes: 1156431.4.peg.1697 or 1156431.4.peg.1692 or 1156431.4.peg.1698

7. UDP-N-acetyl-D-glucosamine 2-epimerase (Hydrolysis), EC 3.2.1.183, 5.1.3.14, 5.1.3.7
   H2O + UDP-N-acetyl-alpha-D-glucosamine(2-) <-> N-acetyl-D-mannosamine + H+ + UDP  (cytosol)
   Genes: 1156431.4.peg.1334 or 1156431.4.peg.1596

8. Hexosaminidase, EC 3.2.1.52
   N,N-diacetylchitobiose + H2O <-> 2 N-acetyl-D-glucosamine  (cytosol)
   Genes: 1156431.4.peg.1724 or 1156431.4.peg.290

9. CMP Sialic Acid Synthase
   N-acetylneuraminate + CTP -> CMP-N-acetyl-beta-neuraminate(2-) + Diphosphate  (cytosol)
   Genes: 1156431.4.peg.1106

10. UDP-N-Acetylglucosamine Diphosphorylase, EC 2.7.7.23
   N-Acetyl-D-glucosamine 1-phosphate + H+ + UTP -> Diphosphate + UDP-N-acetyl-alpha-D-glucosamine(2-)  (cytosol)
   Genes: 1156431.4.peg.122 and 1156431.4.peg.122

11. UDP-N-acetylglucosamine 2-epimerase, EC 5.1.3.14
   UDP-N-acetyl-alpha-D-glucosamine(2-) <-> UDP-N-acetyl-D-mannosamine  (cytosol)
   Genes: 1156431.4.peg.1334 or 1156431.4.peg.1596

12. beta-1,4-N-acetylmannosaminyltransferase
   UDP-N-acetyl-D-mannosamine + Undecaprenyl diphospho N-acetyl-glucosamine <-> N-Acetyl-beta-D-mannosaminyl-1,4-N-acetyl-D- glucosaminyldiphosphoundecaprenol + H+ + UDP  (cytosol)
   Genes: 1156431.4.peg.1336

13. UDP-N-Acetylglucosamine 4-Epimerase, EC 5.1.3.2, 5.1.3.7
   UDP-N-acetyl-alpha-D-glucosamine(2-) <-> UDP-N-acetyl-D-galactosamine(2-)  (cytosol)
   Genes: 1156431.4.peg.293

14. UDP-N-acetylglucosamine 1-carboxyvinyltransferase (EC 2.5.1.7)
   Phosphoenolpyruvate + UDP-N-acetyl-alpha-D-glucosamine(2-) <-> phosphate + UDP-N-acetyl-3-O-(1-carboxyvinyl)-D-glucosamine  (cytosol)
   Genes: 1156431.4.peg.705 or 1156431.4.peg.210

15. UDPgalactopyranose mutase, EC 5.4.99.9
   UDP-D-galactose(2-) -> UDP-D-galacto-1,4-furanose  (cytosol)
   Genes: 1156431.4.peg.1327

Genes: 1156431.4.peg.1492, 1156431.4.peg.1824, 1156431.4.peg.1724, 1156431.4.peg.290, 1156431.4.peg.1486, 1156431.4.peg.1493, 1156431.4.peg.1583, 1156431.4.peg.1106, 1156431.4.peg.179, 1156431.4.peg.1697, 1156431.4.peg.1692, 1156431.4.peg.1698, 1156431.4.peg.1336, 1156431.4.peg.1334, 1156431.4.peg.1596, 1156431.4.peg.293, 1156431.4.peg.705, 1156431.4.peg.210, 1156431.4.peg.122, 1156431.4.peg.1327